One subsystem of Model Exported from COBRA Toolbox (Rimmi-K/chkn26), a genome-scale metabolic model of an organism or community that the file does not name: 3 reactions and 2 genes.
The model file names no subsystems; reactions are grouped by the subsystem or pathway that their identifiers have in BiGG, VMH, KEGG or MetaCyc, so a group may be only a fragment of its pathway.

1. 3alpha,7alpha,12alpha-trihydroxy-5beta-cholestan-26-oyl-CoA 25-epimerase, EC 5.1.99.4
   (25R)-3alpha,7alpha,12alpha-Trihydroxy-5beta-cholestan-26-oyl-CoA <-> (25S)-3alpha,7alpha,12alpha-Trihydroxy-5beta-cholestan-26-oyl-CoA  (mitochondria)
   Genes: G_427429

2. 3alpha,7alpha,24-trihydroxy-5beta-cholestanoyl-CoA hydro-lyase [3alpha,7alpha-dihydroxy-5beta-cholest-24-enoyl-CoA-forming], EC 4.2.1.107
   3alpha,7alpha-Dihydroxy-5beta-cholest-24-enoyl-CoA + Water -> 3alpha,7alpha,24-Trihydroxy-5beta-cholestanoyl-CoA  (endosome)
   Genes: G_395785

3. 3alpha,7alpha,12alpha,24-tetrahydroxy-5beta-cholestanoyl-CoA:NAD+ oxidoreductase, EC 1.1.1.35
   3alpha,7alpha,12alpha,24-Tetrahydroxy-5beta-cholestanoyl-CoA + Nicotinamide adenine dinucleotide -> 3alpha,7alpha,12alpha-Trihydroxy-5beta-24-oxocholestanoyl-CoA + proton + Nicotinamide adenine dinucleotide - reduced  (endosome)
   Genes: G_395785

Subsystem: Primary bile acid biosynthesis